One subsystem of blankName (QuantitativeBiology/ai-hackathon-humangem), a genome-scale metabolic model of Homo sapiens: 92 reactions and 88 genes.

1. Cholesterol-sulfate sulfohydrolase, EC 3.1.6.2
   cholesterol-sulfate + H2O → cholesterol + H+ + sulfate  (cytosol)
   Genes: STS
   Evidence: PMID 1606923, 10049998

2. MAR01924
   cholesterol + STAR → cholesterol-STAR  (cytosol)
   Genes: STARD7 or STARD8 or STARD13 or STAR or STARD9 or STARD4 or STARD5 or STARD6 or STARD10
   Evidence: PMID 15897605

3. Cholesterol:oxygen oxidoreductase (side-chain-cleaving), EC 1.14.15.6
   cholesterol + 2 H+ + O2 + 2 reduced adrenal ferredoxin → 20-hydroxycholesterol + H2O + 2 oxidized adrenal ferredoxin  (cytosol)
   Genes: CYP11A1

4. 20alpha-hydroxycholesterol,NADPH-hemoprotein reductase:oxygen oxidoreductase (17alpha-hydroxylating), EC 1.14.99.9
   20-hydroxycholesterol + H+ + NADPH + O2 → 17alpha,20alpha-dihydroxycholesterol + H2O + NADP+  (cytosol)
   Genes: CYP17A1

5. 17alpha,20alpha-Dihydroxycholesterol:oxygen oxidoreductase (side-chain-cleaving), EC 1.14.15.6
   17alpha,20alpha-dihydroxycholesterol + 4 H+ + 2 O2 + 4 reduced adrenal ferredoxin → 17alpha-hydroxypregnenolone + 3 H2O + isocaproic-aldehyde + 4 oxidized adrenal ferredoxin  (cytosol)
   Genes: CYP11A1

6. 17alpha-hydroxypregnenolone,NADPH-hemoprotein reductase:oxygen oxidoreductase (21-hydroxylating), EC 1.14.99.10
   17alpha-hydroxypregnenolone + H+ + NADPH + O2 → 17alpha,21-dihydroxypregnenolone + H2O + NADP+  (cytosol)
   Genes: CYP21A2

7. 11-Deoxycortisol delta5-delat4-isomerase, EC 1.1.1.145, 5.3.3.1
   17alpha,21-dihydroxypregnenolone + NAD+ → 11-deoxycortisol + H+ + NADH  (cytosol)
   Genes: HSD3B1 or HSD3B2

8. 17alpha,21-dihydroxypregnenolone:oxygen oxidoreductase (11-hydroxylating), EC 1.14.15.4
   17alpha,21-dihydroxypregnenolone + 2 H+ + O2 + 2 reduced ferredoxin → 11beta,17alpha,21-trihydroxypregnenolone + H2O + 2 oxidized ferredoxin  (cytosol)
   Genes: CYP11B1 or CYP11B2

9. Cortisol delta5-delat4-isomerase, EC 1.1.1.145, 5.3.3.1
   11beta,17alpha,21-trihydroxypregnenolone + NAD+ → cortisol + H+ + NADH  (cytosol)
   Genes: HSD3B1 or HSD3B2

10. 21-deoxycortisol,NADPH-hemoprotein reductase:oxygen oxidoreductase (21-hydroxylating), EC 1.14.99.10
   cortisol + H2O + NADP+ → 21-deoxycortisol + H+ + NADPH + O2  (cytosol)
   Genes: CYP21A2

11. 11beta-hydroxyprogesterone,NADPH-hemoprotein reductase:oxygen oxidoreductase (17alpha-hydroxylating), EC 1.14.99.9
   21-deoxycortisol + H2O + NADP+ → 11beta-hydroxyprogesterone + H+ + NADPH + O2  (cytosol)
   Genes: CYP17A1

12. 11beta-hydroxyprogesterone,NADPH-hemoprotein reductase:oxygen oxidoreductase (21-hydroxylating), EC 1.14.99.10
   11beta-hydroxyprogesterone + H+ + NADPH + O2 → corticosterone + H2O + NADP+  (cytosol)
   Genes: CYP21A2

13. 17alpha-Hydroxypregnenolone:NAD+ 3-oxidoreductase, EC 5.3.3.1
   17alpha-hydroxypregnenolone + NAD+ → 17alpha-hydroxyprogesterone + H+ + NADH  (cytosol)
   Genes: HSD3B1 or HSD3B2

14. steroid,reduced-adrenal-ferredoxin:oxygen oxidoreductase (11-hydroxylating), EC 1.14.15.4
   17alpha-hydroxyprogesterone + H+ + NADPH + O2 → 21-deoxycortisol + H2O + NADP+  (cytosol)
   Genes: CYP11B1 or CYP11B2

15. MAR01931, EC 1.1.1.21
   H+ + isocaproic-aldehyde + NADPH → 4-methylpentan-1-ol + NADP+  (cytosol)
   Genes: AKR1B1 or AKR1B10
   Evidence: PMID 8645003

16. 20alpha-Hydroxycholesterol:oxygen oxidoreductase (side-chain-cleaving), EC 1.14.15.6
   20-hydroxycholesterol + 2 H+ + O2 + 2 reduced adrenal ferredoxin → 20alpha,22beta dihydroxycholesterol + H2O + 2 oxidized adrenal ferredoxin  (cytosol)
   Genes: CYP11A1

17. MAR01926
   cholesterol-STAR → cholesterol + STAR  (mitochondria)
   Evidence: PMID 16973755

18. MAR01927, EC 1.14.13.-
   cholesterol + H+ + NADPH + O2 → 22beta-hydroxycholesterol + H2O + NADP+  (mitochondria)
   Genes: COQ6 or CYP2E1 or CYP4V2
   Evidence: PMID 9578606, 3024157

19. 22beta-Hydroxycholesterol:oxygen oxidoreductase (side-chain-cleaving), EC 1.14.15.16
   22beta-hydroxycholesterol + H+ + NADPH + O2 → 20alpha,22beta dihydroxycholesterol + H2O + NADP+  (mitochondria)
   Genes: CYP11A1
   Evidence: PMID 3024157, 9578606

20. 20alpha,22beta-Dihydroxycholesterol,ferredoxin:oxygen oxidoreductase (side-chain-cleaving), EC 1.14.15.16
   20alpha,22beta dihydroxycholesterol + H+ + NADPH + O2 → 2 H2O + isocaproic-aldehyde + NADP+ + pregnenolone  (mitochondria)
   Genes: CYP11A1
   Evidence: PMID 9578606, 3024157

21. MAR07935, EC 1.14.15.6
   cholesterol + H+ + NADPH + 2 O2 → 2 H2O + isocaproic-aldehyde + NADP+ + pregnenolone  (mitochondria)
   Genes: CYP11A1

22. Formation of 21-hydroxypregnenolone, EC 1.14.99.10
   H+ + NADPH + O2 + pregnenolone → 21-hydroxypregnenolone + H2O + NADP+  (cytosol)
   Genes: CYP21A2

23. Formation of 11-deoxycorticosterone, EC 1.1.1.145, 5.3.3.1
   21-hydroxypregnenolone + NAD+ → 11-deoxycorticosterone + H+ + NADH  (cytosol)
   Genes: HSD3B1 or HSD3B2

24. 11-deoxycorticosterone,reduced ferredoxin:oxygen oxidoreductase (11-hydroxylating), EC 1.14.15.4
   11-deoxycorticosterone + 2 H+ + O2 + 2 reduced ferredoxin → corticosterone + H2O + 2 oxidized ferredoxin  (cytosol)
   Genes: CYP11B1 or CYP11B2

25. pregnenolone,NADPH:oxygen oxidoreductase (7alpha-hydroxylating), EC 1.14.13.100
   H+ + NADPH + O2 + pregnenolone → 7alpha-hydroxypregnenolone + H2O + NADP+  (cytosol)
   Genes: CYP7B1

26. MAR02009, EC 1.14.15.4
   11-deoxycorticosterone + H+ + NADPH + O2 → corticosterone + H2O + NADP+  (mitochondria)
   Genes: CYP11B1 or CYP11B2
   Evidence: PMID 2592361, 1741400

27. MAR02010, EC 1.14.15.5
   corticosterone + H+ + NADPH + O2 → 18-hydroxycorticosterone + H2O + NADP+  (mitochondria)
   Genes: CYP11B2
   Evidence: PMID 2592361, 2256920

28. MAR02011, EC 1.14.15.5
   18-hydroxycorticosterone + H+ + NADPH + O2 → aldosterone + 2 H2O + NADP+  (mitochondria)
   Genes: CYP11B2
   Evidence: PMID 2592361, 2256920

29. UDPglucuronate beta-D-glucuronosyltransferase(acceptor-unspecific), EC 2.4.1.17
   bilirubin + 2 UDP-glucuronate → bilirubin-bisglucuronoside + 2 UDP  (endoplasmic reticulum)
   Genes: UGT2B10 or UGT2A3 or UGT2B28 or UGT3A1 or UGT2B4 or UGT1A6 or UGT3A2 or UGT2B7 or UGT2A1 or UGT2B15 or UGT2B17 or UGT2B11 or UGT1A5 or UGT1A9 or UGT1A1 or UGT1A8 or UGT1A10 or UGT1A3 or UGT1A7 or UGT1A4
   Evidence: PMID 10575553, 12920162, 16399341

30. MAR06793, EC 1.11.1.8
   iodine + tyrosine → 3-iodo-L-tyrosine + H+ + hydroiodic acid  (cytosol)
   Genes: TPO

31. MAR06794, EC 1.11.1.8
   3-iodo-L-tyrosine + iodine → 3,5-diiodo-L-tyrosine + H+ + hydroiodic acid  (cytosol)
   Genes: TPO

32. MAR06795, EC 1.11.1.8
   2 3,5-diiodo-L-tyrosine + H2O2 → dehydroalanine + 2 H2O + thyroxine  (cytosol)
   Genes: TPO

33. MAR06796, EC 1.11.1.8
   3,5-diiodo-L-tyrosine + 3-iodo-L-tyrosine + H2O2 → dehydroalanine + 2 H2O + triiodothyronine  (cytosol)
   Genes: TPO

34. Pregnenolone:NAD+ 3-oxidoreductase, EC 5.3.3.1
   NAD+ + pregnenolone → H+ + NADH + progesterone  (cytosol)
   Genes: HSD3B1 or HSD3B2

35. progesterone,reduced ferredoxin:oxygen oxidoreductase (11-hydroxylating), EC 1.14.15.4
   H+ + NADPH + O2 + progesterone → 11beta-hydroxyprogesterone + H2O + NADP+  (cytosol)
   Genes: CYP11B1 or CYP11B2

36. 5alpha-pregnane-3,20-dione:NADP+ delta4-oxidoreductase, EC 1.3.1.30
   5alpha-pregnane-3,20-dione + NADP+ ⇌ H+ + NADPH + progesterone  (cytosol)
   Genes: SRD5A3 or SRD5A1 or SRD5A2

37. MAR02007, EC 1.14.99.10
   H+ + NADPH + O2 + progesterone → 11-deoxycorticosterone + H2O + NADP+  (cytosol)
   Genes: CYP21A2
   Evidence: PMID 3487786, 3038528

38. 20alpha-Hydroxy-4-pregnen-3-one:NADP+ 20-oxidoreductase
   H+ + NADPH + progesterone → 20alpha-hydroxy-4-pregnen-3-one + NADP+  (cytosol)
   Genes: AKR1C1

39. 20alpha-Hydroxy-4-pregnen-3-one:NAD+ 20-oxidoreductase
   20alpha-hydroxy-4-pregnen-3-one + NAD+ → H+ + NADH + progesterone  (cytosol)
   Genes: AKR1C1
   Evidence: PMID 11013348, 6935192, 10557352, 8172618

40. MAR07934, EC 1.14.15.5
   11-deoxycorticosterone + H+ + NADPH + 2 O2 → aldosterone + 2 H2O + NADP+  (mitochondria)
   Genes: CYP11B2

41. Cortisol:NADP+ 11-oxidoreductase, EC 1.1.1.146
   cortisone + H+ + NADPH ⇌ cortisol + NADP+  (endoplasmic reticulum)
   Genes: HSD11B1

42. Cortisol:NAD+ 11-oxidoreductase, EC 1.1.1.-
   cortisone + H+ + NADH ⇌ cortisol + NAD+  (endoplasmic reticulum)
   Genes: HSD11B2

43. MAR03257, EC 2.3.1.65
   cortisol + H+ + NADPH → 11beta-hydroxyandrost-4-ene-3,17-dione + acetaldehyde + H2O + NADP+  (endoplasmic reticulum)
   Genes: CYP17A1
   Evidence: PMID 10049998

44. Estrone 3-sulfate sulfohydrolase, EC 3.1.6.2
   estrone 3-sulfate + H2O → estrone + H+ + sulfate  (endoplasmic reticulum)
   Genes: STS

45. UDPglucuronate beta-D-glucuronosyltransferase(acceptor-unspecific), EC 2.4.1.17
   estrone + UDP-glucuronate → estrone-glucuronide + UDP  (endoplasmic reticulum)
   Genes: UGT1A1 or UGT1A8 or UGT1A10

46. Estradiol-17beta:NAD+ 17-oxidoreductase, EC 1.1.1.62, 1.1.1.64
   estrone + H+ + NADH → estradiol-17beta + NAD+  (endoplasmic reticulum)
   Genes: HSD17B6 or HSD17B2 or HSD17B1 or HSD17B7 or HSD17B12 or HSD17B11 or HSD17B8

47. UDPglucuronate beta-D-glucuronosyltransferase(acceptor-unspecific), EC 2.4.1.17
   estradiol-17beta + UDP-glucuronate → estradiol-17beta 3-glucuronide + UDP  (endoplasmic reticulum)
   Genes: UGT2B10 or UGT2A3 or UGT2B28 or UGT3A1 or UGT2B4 or UGT1A6 or UGT3A2 or UGT2B7 or UGT2A1 or UGT2B15 or UGT2B17 or UGT2B11 or UGT1A5 or UGT1A9 or UGT1A1 or UGT1A8 or UGT1A10 or UGT1A3 or UGT1A7 or UGT1A4

48. ESTRr
   estradiol-17beta + H+ + NADPH + O2 → estriol + H2O + NADP+  (endoplasmic reticulum)

49. UDPglucuronate beta-D-glucuronosyltransferase(acceptor-unspecific), EC 2.4.1.17
   estriol + UDP-glucuronate → 16-glucuronide-estriol + UDP  (endoplasmic reticulum)
   Genes: UGT2B28 or UGT2B4 or UGT1A1 or UGT1A8 or UGT1A10

50. 17-beta-estradiol 17-dehydrogenase, EC 1.1.1.62
   estrone + H+ + NADPH → estradiol-17beta + NADP+  (endoplasmic reticulum)
   Genes: HSD17B6 or HSD17B2 or HSD17B1 or HSD17B7 or HSD17B12 or HSD17B11 or HSD17B8
   Evidence: PMID 19027824

51. Steryl-Sulfatase, EC 3.1.6.2
   H2O + 17alpha-hydroxypregnenolone sulfate ⇌ 17alpha-hydroxypregnenolone + H+ + sulfate  (endoplasmic reticulum)
   Genes: STS
   Evidence: PMID 10049998, 1606923

52. MAR07936, EC 1.14.99.9
   17alpha-hydroxypregnenolone + H+ + NADPH + 0.5 O2 → acetaldehyde + dehydroepiandrosterone + H2O + NADP+  (endoplasmic reticulum)
   Genes: CYP17A1

53. 3beta-Hydroxyandrost-5-en-17-one:NAD+ 3-oxidoreductase/delta5-delta-4 isomerase, EC 5.3.3.1
   dehydroepiandrosterone + NAD+ → 4-androstene-3,17-dione + H+ + NADH  (endoplasmic reticulum)
   Genes: HSD3B1 or HSD3B2

54. MAR07940
   4-androstene-3,17-dione + NADPH + 2 O2 → estrone + formate + 2 H2O + NADP+  (endoplasmic reticulum)
   Genes: CYP3A43 or CYP2D6 or CYP3A5 or CYP2C18 or CYP2E1 or CYP2J2 or CYP19A1 or CYP1B1 or CYP2C9 or CYP2C8 or CYP1A1 or CYP1A2 or CYP4B1 or CYP2U1 or CYP3A4 or CYP3A7 or CYP2S1 or CYP4F11 or CYP4Z1 or CYP4F12 or CYP4X1 or CYP4F8 or CYP2B6 or CYP2F1 or CYP2A13 or CYP2A7 or CYP2A6

55. testosterone:NAD+ 17-oxidoreductase, EC 1.1.1.239
   4-androstene-3,17-dione + H+ + NADH → NAD+ + testosterone  (endoplasmic reticulum)
   Genes: HSD17B6 or HSD17B2 or HSD17B8

56. MAR07941
   NADPH + 2 O2 + testosterone → estradiol-17beta + formate + 2 H2O + NADP+  (endoplasmic reticulum)
   Genes: CYP3A43 or CYP2D6 or CYP3A5 or CYP2C18 or CYP2E1 or CYP2J2 or CYP19A1 or CYP1B1 or CYP2C9 or CYP2C8 or CYP1A1 or CYP1A2 or CYP4B1 or CYP2U1 or CYP3A4 or CYP3A7 or CYP2S1 or CYP4F11 or CYP4Z1 or CYP4F12 or CYP4X1 or CYP4F8 or CYP2B6 or CYP2F1 or CYP2A13 or CYP2A7 or CYP2A6

57. MAR07957, EC 1.14.14.1
   H+ + NADPH + O2 + testosterone → 19-hydroxytestosterone + H2O + NADP+  (endoplasmic reticulum)
   Genes: CYP3A43 or CYP2D6 or CYP3A5 or CYP2C18 or CYP2E1 or CYP2J2 or CYP19A1 or CYP1B1 or CYP2C9 or CYP2C8 or CYP1A1 or CYP1A2 or CYP4B1 or CYP2U1 or CYP3A4 or CYP3A7 or CYP2C19 or CYP2S1 or CYP4F11 or CYP4Z1 or CYP4F12 or CYP4X1 or CYP4F8 or CYP2B6 or CYP2F1 or CYP2A13 or CYP2A7 or CYP2A6

58. MAR07958, EC 1.14.14.1
   H+ + NADPH + O2 + testosterone → 6beta-hydroxytestosterone + H2O + NADP+  (endoplasmic reticulum)
   Genes: CYP3A7

59. 17beta-hydroxysteroid UDP-glucuronosyltransferase, EC 2.4.1.17
   testosterone + UDP-glucuronate → testosterone glucuronide + UDP  (endoplasmic reticulum)
   Genes: UGT2B28 or UGT2B7 or UGT2B17 or UGT1A1 or UGT1A8 or UGT1A10

60. 17alpha-Hydroxypregnenolone:NAD+ 3-oxidoreductase, EC 5.3.3.1
   17alpha-hydroxypregnenolone + NAD+ → 17alpha-hydroxyprogesterone + H+ + NADH  (endoplasmic reticulum)
   Genes: HSD3B1 or HSD3B2

61. MAR07928, EC 1.14.99.10
   17alpha-hydroxyprogesterone + H+ + NADPH + O2 → 11-deoxycortisol + H2O + NADP+  (endoplasmic reticulum)
   Genes: CYP21A2

62. MAR07938, EC 1.14.99.9
   17alpha-hydroxyprogesterone + H+ + NADPH + 0.5 O2 → 4-androstene-3,17-dione + acetaldehyde + H2O + NADP+  (endoplasmic reticulum)
   Genes: CYP17A1

63. Pregnenolone-sulfate sulfohydrolase, EC 3.1.6.2
   H2O + pregnenolone sulfate → H+ + pregnenolone + sulfate  (endoplasmic reticulum)
   Genes: STS

64. Pregnenolone:NAD+ 3-oxidoreductase, EC 5.3.3.1
   NAD+ + pregnenolone → H+ + NADH + progesterone  (endoplasmic reticulum)
   Genes: HSD3B1 or HSD3B2

65. MAR07932, EC 1.14.99.10
   H+ + NADPH + O2 + progesterone → 11-deoxycorticosterone + H2O + NADP+  (endoplasmic reticulum)
   Genes: CYP21A2

66. MAR07937, EC 1.14.99.9
   H+ + NADPH + O2 + progesterone → 17alpha-hydroxyprogesterone + H2O + NADP+  (endoplasmic reticulum)
   Genes: CYP17A1

67. Cholesterol-sulfate sulfohydrolase, EC 3.1.6.2
   cholesterol-sulfate + H2O → cholesterol + H+ + sulfate  (endoplasmic reticulum)
   Genes: STS

68. 3beta-Hydroxyandrost-5-en-17-one 3-sulfate sulfohydrolase, EC 3.1.6.2
   dehydroepiandrosterone sulfate + H2O → dehydroepiandrosterone + H+ + sulfate  (endoplasmic reticulum)
   Genes: STS

69. UDPglucuronate beta-D-glucuronosyltransferase(acceptor-unspecific), EC 2.4.1.17
   androsterone + UDP-glucuronate → androsterone-glucuronide + UDP  (endoplasmic reticulum)
   Genes: UGT2B28 or UGT2B7 or UGT2B17 or UGT1A1 or UGT1A8 or UGT1A10

70. MAR07970, EC 1.1.1.270
   androsterone + H+ + NADPH + 1.5 O2 → 16alpha-hydroxydehydroepiandrosterone + 2 H2O + NADP+  (endoplasmic reticulum)
   Genes: HSD17B7

71. MAR07971, EC 5.3.3.1
   16alpha-hydroxydehydroepiandrosterone + H+ + NADH → 5alpha-androstane-3,17-dione + H2O + NAD+  (endoplasmic reticulum)
   Genes: HSD3B1 or HSD3B2

72. MAR07972, EC 5.3.3.1
   16alpha-hydroxydehydroepiandrosterone + H+ + NADPH → 5alpha-androstane-3,17-dione + H2O + NADP+  (endoplasmic reticulum)
   Genes: HSD3B1 or HSD3B2

73. MAR07974, EC 2.8.2.14
   5-alpha-dihydrotestosterone + PAPS → 5alpha-dihydrotestosterone-sulfate + H+ + PAP  (cytosol)
   Genes: SULT2A1

74. MAR07978, EC 2.8.2.14
   PAPS + testosterone → H+ + PAP + testosterone sulfate  (cytosol)
   Genes: SULT2A1

75. UDPglucuronate beta-D-glucuronosyltransferase(acceptor-unspecific), EC 2.4.1.17
   etiocholanolone + UDP-glucuronate → etiocholan-3alpha-ol-17-one 3-glucuronide + UDP  (endoplasmic reticulum)
   Genes: UGT1A1 or UGT1A8 or UGT1A10

76. MAR07987, EC 2.4.1.17
   5-alpha-dihydrotestosterone + UDP-glucuronate → 5alpha-dihydrotestosterone-glucuronide + UDP  (endoplasmic reticulum)
   Genes: UGT2B28 or UGT2B4 or UGT1A1 or UGT1A8 or UGT1A10

77. UDP-Glucuronosyltransferase 1-10 Precursor, Microsomal, EC 2.4.1.17
   bilirubin + UDP-glucuronate ⇌ bilirubin-monoglucuronoside + UDP  (endoplasmic reticulum)
   Genes: UGT1A8
   Evidence: PMID 7945246

78. MAR02723, EC 2.4.1.17
   NADPH + O2 + 17alpha-hydroxyprogesterone → acetate + H2O + NADP+ + 4-androstene-3,17-dione  (mitochondria)
   Genes: CYP17A1
   Evidence: PMID 10049998, 7578007

79. Steryl-Sulfatase, EC 3.1.6.2
   H2O + 17alpha-hydroxypregnenolone sulfate ⇌ H+ + sulfate + 17alpha-hydroxypregnenolone  (Golgi apparatus)
   Genes: STS
   Evidence: PMID 10049998, 1606923

80. Steryl-Sulfatase, EC 3.1.6.2
   H2O + cholesterol-sulfate ⇌ cholesterol + H+ + sulfate  (Golgi apparatus)
   Genes: STS
   Evidence: PMID 10049998, 1606923

81. Steryl-Sulfatase, EC 3.1.6.2
   H2O + pregnenolone sulfate ⇌ H+ + sulfate + pregnenolone  (Golgi apparatus)
   Genes: STS
   Evidence: PMID 10049998, 1606923

82. Steryl-Sulfatase, EC 3.1.6.2
   H2O + 17alpha-hydroxypregnenolone sulfate ⇌ H+ + sulfate + 17alpha-hydroxypregnenolone  (lysosome)
   Genes: STS
   Evidence: PMID 10049998, 1606923

83. Steryl-Sulfatase, EC 3.1.6.2
   H2O + cholesterol-sulfate ⇌ cholesterol + H+ + sulfate  (lysosome)
   Genes: STS
   Evidence: PMID 10049998, 1606923

84. Steryl-Sulfatase, EC 3.1.6.2
   H2O + pregnenolone sulfate ⇌ H+ + sulfate + pregnenolone  (lysosome)
   Genes: STS
   Evidence: PMID 10049998, 1606923

85. MAR02751, EC 2.4.1.17
   NADPH + O2 + 17alpha-hydroxypregnenolone → acetate + H2O + NADP+ + dehydroepiandrosterone  (mitochondria)
   Genes: CYP17A1
   Evidence: PMID 10049998, 7578007

86. Hydroxylation of Androst-4-Ene-3, 17-Dione, EC 1.14.14.1
   4-androstene-3,17-dione + H+ + NADPH + O2 → H2O + NADP+ + 19-Hydroxyandrost-4-Ene-3,17-Dione  (cytosol)
   Genes: CYP2D6
   Evidence: PMID 21962087

87. ESTR2r, EC 6.2.1.2
   16alpha-hydroxyestrone + H+ + NADH → estriol + NAD+  (endoplasmic reticulum)

88. 5alpha-pregnan-20alpha-ol-3-one:NADP+ 20-oxidoreductase
   NADP+ + 5alpha-Pregnan-20alpha-ol-3-one → 5alpha-pregnane-3,20-dione + H+ + NADPH  (cytosol)
   Genes: AKR1C3
   Evidence: PMID 6935192

89. 3alpha-hydroxy-5alpha-pregnan-20-one:NADP+ 3-oxidoreductase (A-specific), EC 1.1.1.213
   allopregnanolone + NADP+ ⇌ 5alpha-pregnane-3,20-dione + H+ + NADPH  (cytosol)
   Genes: AKR1C2 or AKR1C1 or AKR1C3 or AKR1C4

90. MAR02004, EC 1.1.1.50
   5alpha-pregnane-3,20-dione + H+ + NADH ⇌ allopregnanolone + NAD+  (cytosol)
   Genes: AKR1C4
   Evidence: PMID 12416991

91. MAR02005, EC 1.14.99.10
   allopregnanolone + H+ + NADH + O2 → 21-hydroxyallopregnanolone + H2O + NAD+  (cytosol)
   Genes: CYP21A2
   Evidence: PMID 12376740

92. 17alpha,20alpha-Dihydroxypregn-4-en-3-one:NADP+ 20-oxidoreductase
   NADP+ + 17alpha,20alpha-Dihydroxypregn-4-en-3-one → 17alpha-hydroxyprogesterone + H+ + NADPH  (cytosol)
   Genes: AKR1C3
   Evidence: PMID 6935192

Genes: STS, STARD7, STARD8, STARD13, STAR, STARD9, STARD4, STARD5, STARD6, STARD10, COQ6, CYP2E1, CYP4V2, CYP11A1, AKR1B1, AKR1B10, CYP17A1, CYP21A2, HSD3B1, HSD3B2, CYP11B1, CYP11B2, CYP7B1, SRD5A3, SRD5A1, SRD5A2, AKR1C2, AKR1C1, AKR1C3, AKR1C4, UGT2B10, UGT2A3, UGT2B28, UGT3A1, UGT2B4, UGT1A6, UGT3A2, UGT2B7, UGT2A1, UGT2B15, UGT2B17, UGT2B11, UGT1A5, UGT1A9, UGT1A1, UGT1A8, UGT1A10, UGT1A3, UGT1A7, UGT1A4, TPO, CYP3A43, CYP2D6, CYP3A5, CYP2C18, CYP2J2, CYP19A1, CYP1B1, CYP2C9, CYP2C8, CYP1A1, CYP1A2, CYP4B1, CYP2U1, CYP3A4, CYP3A7, CYP2S1, CYP4F11, CYP4Z1, CYP4F12, CYP4X1, CYP4F8, CYP2B6, CYP2F1, CYP2A13, CYP2A7, CYP2A6, HSD11B1, HSD11B2, HSD17B6, HSD17B2, HSD17B8, CYP2C19, HSD17B1, HSD17B7, HSD17B12, HSD17B11, SULT2A1

Subsystem: Steroid metabolism